Lipoic acid metabolism in Bifidobacterium longum subsp. longum (strain ATCC 15707 / DSM 20219 / JCM 1217 / NCTC 11818 / E194b)
Subsystem of Path2Models BMID000000140816, a genome-scale metabolic model of Bifidobacterium longum subsp. longum (strain ATCC 15707 / DSM 20219 / JCM 1217 / NCTC 11818 / E194b). It holds 2 reactions and 1 gene.
The model assigns no subsystems; reactions are grouped by the KEGG pathway of their KEGG reaction, so a group may be only a fragment of its pathway. Arrows are two-way because the pipeline did not curate directions.

1. R07771, EC 2.7.7.63
   AMP + a [lipoyl-carrier protein] N6-lipoyl-L-lysine ⇌ lipoyl-AMP(1-) + apoprotein  (intracellular)
   Genes: BLLJ_RS02020
   KEGG R07771

2. ATP:lipoate adenylyltransferase, EC 2.7.7.63
   H(+) + lipoate + ATP ⇌ diphosphate(3-) + lipoyl-AMP(1-)  (intracellular)
   Genes: BLLJ_RS02020
   KEGG R07770